# Cardiolipin Biosynthesis CL(i-12:0/i-17:0/a-25:0/i-20:0)[rac] (PW474202)

Organism: Homo sapiens
Category: Metabolic

## Reactions among these elements
1. Dihydroxyacetone phosphate + NADH => Glycerol 3-phosphate + NAD; catalysed by Glycerol-3-phosphate dehydrogenase [NAD(+)], cytoplasmic (GPD1)
2. Isododecanoyl-CoA + Glycerol 3-phosphate => Coenzyme A + LysoPA(i-12:0/0:0); catalysed by Glycerol-3-phosphate acyltransferase (GPAM)
3. LysoPA(i-12:0/0:0) + Isoheptadecanoyl-CoA => PA(i-12:0/i-17:0) + Coenzyme A; catalysed by 1-Acyl-sn-glycerol-3-phosphate acyltransferase epsilon (AGPAT5)
4. Cytidine triphosphate + PA(i-12:0/i-17:0) => Pyrophosphate + CDP-DG(i-12:0/i-17:0); catalysed by Phosphatidate cytidylyltransferase 2 (CDS2)
5. CDP-DG(i-12:0/i-17:0) + Glycerol 3-phosphate => PGP(i-12:0/i-17:0) + Cytidine monophosphate; catalysed by CDP-diacylglycerol--glycerol-3-phosphate 3-phosphatidyltransferase, mitochondrial (PGS1)

## Proteins
Glycerol-3-phosphate dehydrogenase [NAD(+)], cytoplasmic (GPD1, P21695); 1-Acyl-sn-glycerol-3-phosphate acyltransferase epsilon (AGPAT5, Q9NUQ2); Phosphatidate cytidylyltransferase 2 (CDS2, O95674); CDP-diacylglycerol--glycerol-3-phosphate 3-phosphatidyltransferase, mitochondrial (PGS1, Q32NB8); Phosphatidylglycerophosphatase and protein-tyrosine phosphatase 1 (PTPMT1, Q8WUK0); Cardiolipin synthase (CRLS1, Q9UJA2); Glycerol-3-phosphate acyltransferase

## Genes in the diagram
GPAM

## Metabolites
CDP-DG(a-25:0/i-20:0); CDP-DG(i-12:0/i-17:0); Coenzyme A; Cytidine monophosphate; Cytidine triphosphate; Dihydroxyacetone phosphate; Glycerol 3-phosphate; Hydrogen Ion; Isododecanoyl-CoA; Isoheptadecanoyl-CoA; LysoPA(i-12:0/0:0); NAD; NADH; PA(i-12:0/i-17:0); PG(16:0/16:0); PGP(i-12:0/i-17:0); Phosphate; Pyrophosphate; Water

## Description
Cardiolipin (CL) is an important component of the inner mitochondrial membrane where it constitutes about 20% of the total lipid composition. It is essential for the optimal function of numerous enzymes that are involved in mitochondrial energy metabolism (Wikipedia). Cardiolipin biosynthesis occurs mainly in the mitochondria, but there also exists an alternative synthesis route for CDP-diacylglycerol that takes place in the endoplasmic reticulum. This second route may supplement this pathway. All membrane-localized enzymes are coloured dark green in the image. First, dihydroxyacetone phosphate (or glycerone phosphate) from glycolysis is used by the cytosolic enzyme glycerol-3-phosphate dehydrogenase [NAD(+)] to synthesize sn-glycerol 3-phosphate. Second, the mitochondrial outer membrane enzyme glycerol-3-phosphate acyltransferase esterifies an acyl-group to the sn-1 position of sn-glycerol 3-phosphate to form 1-acyl-sn-glycerol 3-phosphate (lysophosphatidic acid or LPA). Third, the enzyme 1-acyl-sn-glycerol-3-phosphate acyltransferase converts LPA into phosphatidic acid (PA or 1,2-diacyl-sn-glycerol 3-phosphate) by esterifying an acyl-group to the sn-2 position of the glycerol backbone. PA is then transferred to the inner mitochondrial membrane to continue cardiolipin synthesis. Fourth, magnesium-dependent phosphatidate cytidylyltransferase catalyzes the conversion of PA into CDP-diacylglycerol. Fifth, CDP-diacylglycerol--glycerol-3-phosphate 3-phosphatidyltransferase synthesizes phosphatidylglycerophosphate (PGP). Sixth, phosphatidylglycerophosphatase and protein-tyrosine phosphatase dephosphorylates PGP to form phosphatidylglycerol (PG). Last, cardiolipin synthase catalyzes the synthesis of cardiolipin by transferring a phosphatidyl group from a second CDP-diacylglycerol to PG. It requires a divalent metal cation cofactor.

## References
PMID 16678169, PMID 21173190, PMID 22409430, PMID 16460752